One subsystem of GCA_003269275.1 (dienerlab/2026_strain_course), a genome-scale metabolic model of an organism or community that the file does not name: 5 reactions and 1 gene.

1. glutamine racemase, EC 5.1.1.10, 5.1.1.1
   L-Glutamine ⇌ D-Glutamine  (cytosol)
   Genes: QLTS01000002_1_200

2. serine racemase, EC 5.1.1.10, 5.1.1.1
   L-Serine ⇌ D-Serine  (cytosol)
   Genes: QLTS01000002_1_200

3. ornithine racemase, EC 5.1.1.10, 5.1.1.1
   Ornithine ⇌ D-Ornithine  (cytosol)
   Genes: QLTS01000002_1_200

4. 2-Amino-3-mercaptopropionic acid racemase, EC 5.1.1.10, 5.1.1.1
   L-Cysteine ⇌ D-Cysteine  (cytosol)
   Genes: QLTS01000002_1_200

5. amino-acid racemase, EC 5.1.1.10, 5.1.1.1
   L-Amino acid ⇌ D-Amino acid  (cytosol)
   Genes: QLTS01000002_1_200

Subsystem: PWY-8140